One subsystem of 328812.163 (emmamglass/ProbioticsAndWomensHealth), a genome-scale metabolic model of Parabacteroides goldsteinii: 24 reactions and 54 genes.
The model file names no subsystems; reactions are grouped by the subsystem or pathway that their identifiers have in BiGG, VMH, KEGG or MetaCyc, so a group may be only a fragment of its pathway.
Gene identifiers with a prefix, such as rhod:AOT96_21675, appear to be sequence matches in KEGG and can belong to other species.

- 3-Phosphoglycerate <=> 2-Phospho-D-glycerate in the cytosol. 2-Phospho-D-glycerate 2,3-phosphomutase (EC 5.4.2.1, 5.4.2.11, 5.4.2.12), encoded by rhod:AOT96_21675 or buy:D8S85_10815 or pdi:BDI_2656 or pdi:BDI_0596 or miw:EER00_03550 or rqi:C1M55_11805 or rer:RER_23170 or parc:CI960_04715.
- 2-Phospho-D-glycerate <=> H2O + Phosphoenolpyruvate in the cytosol. 14-3-2-protein (EC 4.2.1.11), encoded by pdi:BDI_2351.
- ADP + Phosphoenolpyruvate + H+ <=> ATP + Pyruvate in the cytosol. ATP:pyruvate 2-O-phosphotransferase (EC 2.7.1.40), encoded by pdi:BDI_3302.
- Pyruvate + 2 Oxidizedferredoxin + CoA <=> CO2 + Acetyl-CoA + 2 Reducedferredoxin + H+ in the cytosol. pyruvate synthase (EC 1.2.7.-, 1.2.7.1), encoded by pdi:BDI_2807 or pdi:BDI_2806 or thq:T2812B_05380 or pdi:BDI_1392 or parc:CI960_05425 or pdi:BDI_1391.
- ATP + CoA + Acetate <=> ADP + Phosphate + Acetyl-CoA in the cytosol. Acetate--Coa Ligase (Adp-Forming) (EC 6.2.1.13), encoded by tpie:A7C91_02185.
- Pyruvate + TPP + H+ => CO2 + 2-Hydroxyethyl-ThPP in the cytosol. pyruvate dehydrogenase E1 component alpha subunit (EC 1.2.4.1, 2.2.1.6, 4.1.1.1), encoded by pdi:BDI_2071 or pdi:BDI_2072.
- ATP + Oxaloacetate <=> ADP + CO2 + Phosphoenolpyruvate in the cytosol. ATP:oxaloacetate carboxy-lyase (transphosphorylating) (EC 4.1.1.49), encoded by bxy:BXY_19220.
- D-Glucose <=> beta-D-Glucose in the cytosol. Aldose 1-epimerase (EC 5.1.3.3), encoded by synp:Syn7502_02178 or bun:Bun01g_02160 or pdn:HMPREF9137_1999 or parc:CI960_01890 or pdi:BDI_1664.
- ATP + beta-D-Glucose <=> ADP + H+ + beta-D-Glucose 6-phosphate in the cytosol. Glucokinase (EC 2.7.1.1, 2.7.1.2), encoded by fpei:C4N17_02575 or pdi:BDI_3589 or myl:C3E77_01360 or parc:CI960_06515 or pdi:BDI_1250 or pdi:BDI_3292.
- D-glucose-6-phosphate <=> beta-D-Glucose 6-phosphate in the cytosol. Glucose-6-Phosphate Isomerase (EC 5.1.3.15, 5.3.1.9), encoded by pdi:BDI_0148 or pdi:BDI_3293 or pdi:BDI_3291.
- beta-D-Glucose 6-phosphate <=> D-fructose-6-phosphate in the cytosol. Glucose-6-Phosphate Isomerase (EC 5.3.1.9), encoded by pdi:BDI_0148 or pdi:BDI_3293 or pdi:BDI_3291.
- NAD + Dihydrolipoamide-E <=> Enzyme N6-(lipoyl)lysine + NADH + H+ in the cytosol. Enzyme N6-(Dihydrolipoyl)Lysine:Nad+ Oxidoreductase; Dihydrolipoyl Dehydrogenase (EC 1.8.1.4), encoded by pdi:BDI_3052 or parc:CI960_07400.
- Glucose-1-phosphate <=> D-glucose-6-phosphate in the cytosol. Phosphoglucomutase (EC 5.4.2.2, 5.4.2.5), encoded by stur:STURON_00823 or parc:CI960_16915.
- H2O + Glucose-1-phosphate => Phosphate + ALPHA-D-GLUCOSE in the cytosol. Alpha-D-Glucose-1-Phosphate Phosphohydrolase (EC 3.1.3.10), encoded by pdi:BDI_1644.
- ATP + ALPHA-D-GLUCOSE <=> ADP + H+ + 6-O-phosphonato-alpha-D-glucopyranose in the cytosol. ATP:alpha-D-glucose 6-phosphotransferase (EC 2.7.1.1, 2.7.1.2), encoded by fpei:C4N17_02575 or pdi:BDI_3589 or myl:C3E77_01360 or parc:CI960_06515 or pdi:BDI_1250 or pdi:BDI_3292.
- 6-O-phosphonato-alpha-D-glucopyranose <=> 6-O-phosphonato-beta-D-fructofuranose in the cytosol. RXN-6182 (EC 5.3.1.9), encoded by pdi:BDI_0148 or pdi:BDI_3293 or pdi:BDI_3291.
- ATP + 6-O-phosphonato-beta-D-fructofuranose <=> ADP + H+ + 1,6-di-O-phosphonato-beta-D-fructofuranose in the cytosol. 6-phosphofructokinase (EC 2.7.1.11), encoded by pdi:BDI_3741 or parc:CI960_20400.
- 1,6-di-O-phosphonato-beta-D-fructofuranose <=> Glycerone-phosphate + Glyceraldehyde3-phosphate in the cytosol. 1,6-Diphosphofructose aldolase (EC 4.1.2.13), encoded by bcac:CGC64_16680 or parc:CI960_11645 or dov:DSCO28_33870 or msd:MYSTI_03261.
- Glyceraldehyde3-phosphate <=> Glycerone-phosphate in the cytosol. Triosephosphate Isomerase (EC 5.3.1.1), encoded by peo:AS203_08950 or pdi:BDI_2695.
- NAD + Phosphate + Glyceraldehyde3-phosphate <=> 1,3-Bisphospho-D-glycerate + NADH + H+ in the cytosol. 3-phosphoglyceraldehyde dehydrogenase (EC 1.2.1.12, 1.2.1.59), encoded by pdi:BDI_0287.
- ATP + 3-Phosphoglycerate <=> ADP + 1,3-Bisphospho-D-glycerate in the cytosol. 3-PGK (EC 2.7.2.3), encoded by pdi:BDI_0672.
- H2O + 1,6-di-O-phosphonato-beta-D-fructofuranose <=> Phosphate + 6-O-phosphonato-beta-D-fructofuranose in the cytosol. D-fructose 1,6-diphosphatase (EC 3.1.3.11), encoded by pdi:BDI_3671.
- ATP + CoA + Acetate => PPi + AMP + Acetyl-CoA + H+ in the cytosol. Acetyl-Coa Synthetase (EC 6.2.1.1), encoded by rch:RUM_09930 or pdi:BDI_2255 or mrb:Mrub_1301.
- Ethanol + NAD <=> NADH + H+ + Acetaldehyde in the cytosol. ALCOHOL-DEHYDROG-RXN (EC 1.1.1.1, 1.1.1.71), encoded by bfr:BF1290.

Genes: pdi:BDI_2807, pdi:BDI_2806, thq:T2812B_05380, pdi:BDI_1392, parc:CI960_05425, pdi:BDI_1391, pdi:BDI_0148, pdi:BDI_3293, pdi:BDI_3291, rhod:AOT96_21675, buy:D8S85_10815, pdi:BDI_2656, pdi:BDI_0596, miw:EER00_03550, rqi:C1M55_11805, rer:RER_23170, parc:CI960_04715, synp:Syn7502_02178, bun:Bun01g_02160, pdn:HMPREF9137_1999, parc:CI960_01890, pdi:BDI_1664, bcac:CGC64_16680, parc:CI960_11645, dov:DSCO28_33870, msd:MYSTI_03261, fpei:C4N17_02575, pdi:BDI_3589, myl:C3E77_01360, parc:CI960_06515, pdi:BDI_1250, pdi:BDI_3292, pdi:BDI_3052, parc:CI960_07400, pdi:BDI_2351, stur:STURON_00823, parc:CI960_16915, tpie:A7C91_02185, pdi:BDI_2071, pdi:BDI_2072, pdi:BDI_3741, parc:CI960_20400, pdi:BDI_3302, bxy:BXY_19220, pdi:BDI_1644, peo:AS203_08950, pdi:BDI_2695, pdi:BDI_3671, pdi:BDI_0287, pdi:BDI_0672, rch:RUM_09930, pdi:BDI_2255, mrb:Mrub_1301, bfr:BF1290

Subsystem: Glycolysis / Gluconeogenesis